One subsystem of EMBL GEMs Kingella denitrificans ATCC 33394, a genome-scale metabolic model of Kingella denitrificans ATCC 33394: 16 reactions and 12 genes.
The model file names no subsystems; reactions are grouped by the subsystem or pathway that their identifiers have in BiGG, VMH, KEGG or MetaCyc, so a group may be only a fragment of its pathway.

1. Dihydroxy-acid dehydratase (2,3-dihydroxy-3-methylbutanoate), EC 4.2.1.9
   (R)-2,3-Dihydroxy-3-methylbutanoate -> 3-Methyl-2-oxobutanoate + H2O  (cytosol)
   Genes: ilvD

2. 2-isopropylmalate synthase, EC 2.3.3.13
   3-Methyl-2-oxobutanoate + Acetyl-CoA + H2O -> 3-Carboxy-3-hydroxy-4-methylpentanoate + CoA + H+  (cytosol)
   Genes: I6I17_RS10155

3. 2-isopropylmalate hydratase, EC 4.2.1.33
   2-Isopropylmaleate + H2O <-> 3-Carboxy-3-hydroxy-4-methylpentanoate  (cytosol)
   Genes: leuC or (leuD and leuC)

4. Valine transaminase, EC 2.6.1.6
   2-Oxoglutarate + L-Valine <-> 3-Methyl-2-oxobutanoate + L-Glutamate  (cytosol)
   Genes: I6I17_RS04140

5. Valine-pyruvate aminotransferase, EC 2.6.1.66
   3-Methyl-2-oxobutanoate + L-Alanine -> Pyruvate + L-Valine  (cytosol)
   Genes: I6I17_RS10300

6. 2-aceto-2-hydroxybutanoate synthase, EC 2.2.1.6
   2-Oxobutanoate + H+ + Pyruvate -> (S)-2-Aceto-2-hydroxybutanoate + CO2  (cytosol)
   Genes: ilvB and ilvN

7. Ketol-acid reductoisomerase (2-Acetolactate), EC 1.1.1.86
   (S)-2-Aceto-2-hydroxybutanoate + H+ + NADPH <-> (R)-2,3-Dihydroxy-3-methylpentanoate + NADP+  (cytosol)
   Genes: ilvC

8. Dihydroxy-acid dehydratase (2,3-dihydroxy-3-methylpentanoate), EC 4.2.1.9
   (R)-2,3-Dihydroxy-3-methylpentanoate -> (S)-3-Methyl-2-oxopentanoate + H2O  (cytosol)
   Genes: ilvD

9. Isoleucine transaminase, EC 2.6.1.42
   2-Oxoglutarate + L-Isoleucine <-> (S)-3-Methyl-2-oxopentanoate + L-Glutamate  (cytosol)
   Genes: I6I17_RS04140

10. Leucine transaminase (irreversible), EC 2.6.1.67
   4-Methyl-2-oxopentanoate + L-Glutamate -> 2-Oxoglutarate + L-Leucine  (cytosol)
   Genes: I6I17_RS04140 or I6I17_RS11140

11. Acetolactate synthase, EC 2.2.1.6
   H+ + 2 Pyruvate -> (S)-2-Acetolactate + CO2  (cytosol)
   Genes: ilvB and ilvN

12. Ketol-acid reductoisomerase (2,3-dihydroxy-3-methylbutanoate), EC 1.1.1.86
   (R)-2,3-Dihydroxy-3-methylbutanoate + NADP+ <-> (S)-2-Acetolactate + H+ + NADPH  (cytosol)
   Genes: ilvC

13. 3-isopropylmalate dehydrogenase, EC 1.1.1.85
   3-Carboxy-2-hydroxy-4-methylpentanoate + NAD+ -> 3-Carboxy-4-methyl-2-oxopentanoate + H+ + NADH  (cytosol)
   Genes: leuB

14. 2-Oxo-4-methyl-3-carboxypentanoate decarboxylation, EC 1.1.1.85
   3-Carboxy-4-methyl-2-oxopentanoate + H+ -> 4-Methyl-2-oxopentanoate + CO2  (cytosol)
   Genes: none (spontaneous)

15. 3-isopropylmalate dehydratase, EC 4.2.1.33
   3-Carboxy-2-hydroxy-4-methylpentanoate <-> 2-Isopropylmaleate + H2O  (cytosol)
   Genes: leuC or (leuD and leuC)

16. L-threonine deaminase, EC 4.3.1.19
   L-Threonine -> 2-Oxobutanoate + Ammonium  (cytosol)
   Genes: WP_040564539.1

Subsystem: Valine, leucine, and isoleucine metabolism